A KEGG organism pathway
Organism: Glaesserella parasuis ZJ0906 (Prokaryotes > Bacteria > other Gammaproteobacteria > Glaesserella)
Projected from a reference pathway through KEGG orthologs, so not all of it need apply to this organism.

## Reaction sequence 1 (genes listed for only part of it)
1) Pyruvate => (R)-2-Methylmalate. Reaction R07399. No gene is listed for this step.
2) (R)-2-Methylmalate <=> 2-Methylmaleate. (R)-2-Methylmalate <=> 2-Methylmaleate + H2O (R03896, EC 4.2.1.35). Catalysed by 3-isopropylmalate/(R)-2-methylmalate dehydratase large subunit: K756_04845; 3-isopropylmalate/(R)-2-methylmalate dehydratase small subunit: leuD (K756_04850).
3) 2-Methylmaleate <=> D-erythro-3-Methylmalate. 2-Methylmaleate + H2O <=> D-erythro-3-Methylmalate (R03898, EC 4.2.1.35). Catalysed by 3-isopropylmalate/(R)-2-methylmalate dehydratase large subunit: K756_04845; 3-isopropylmalate/(R)-2-methylmalate dehydratase small subunit: leuD.
4) D-erythro-3-Methylmalate <=> 2-Oxobutanoate. 2-Oxobutanoate + CO2 + NADH + H+ <=> D-erythro-3-Methylmalate + NAD+ (R00994, EC 1.1.1.85). Catalysed by 3-isopropylmalate dehydrogenase: K756_06995.

## Further reactions
- Pyruvate => (S)-2-Acetolactate. (S)-2-Acetolactate + CO2 <=> 2 Pyruvate (R00226, EC 2.2.1.6). Catalysed by acetolactate synthase I/II/III large subunit: K756_06355, K756_07000; acetolactate synthase I/III small subunit: ilvH (K756_07005); acetolactate synthase II small subunit: ilvM (K756_06350).
- Itaconate <=> Itaconyl-CoA. ATP + Itaconate + CoA <=> ADP + Orthophosphate + Itaconyl-CoA (R02404, EC 6.2.1.5). Catalysed by succinyl-CoA synthetase alpha subunit: K756_05855; succinyl-CoA synthetase beta subunit: sucC (K756_05850).

This pathway is C5-Branched dibasic acid metabolism - Glaesserella parasuis ZJ0906.
KEGG pathway hpaz00660
Class: Metabolism > Carbohydrate metabolism
